Tropane, piperidine and pyridine alkaloid biosynthesis in Pseudomonas stutzeri (strain A1501)
Subsystem of Path2Models BMID000000141999, a genome-scale metabolic model of Pseudomonas stutzeri (strain A1501). It holds 2 reactions and 6 genes.
The model assigns no subsystems; reactions are grouped by the KEGG pathway of their KEGG reaction, so a group may be only a fragment of its pathway. Arrows are two-way because the pipeline did not curate directions.

- 2-oxoglutarate + L-phenylalanine <=> keto-phenylpyruvate + L-glutamate in the intracellular. L-Phenylalanine:2-oxoglutarate aminotransferase (EC 2.6.1.1, 2.6.1.24, 2.6.1.42, 2.6.1.5, 2.6.1.57, 2.6.1.58, 2.6.1.60, 2.6.1.7, 2.6.1.9), encoded by PST_2998 or PST_3564 or PST_1047 or PST_2340 or MetaCyc_GJER_2993_MONOMER or MetaCyc_GJER_3559_MONOMER.
- pyruvate + L-phenylalanine <=> keto-phenylpyruvate + L-alanine zwitterion in the intracellular. L-phenylalanine:pyruvate aminotransferase (EC 2.6.1.58), encoded by PST_1047 or PST_2340 or PST_2998 or PST_3564.